Gut microbiome atlas model msp_0710: Biotin metabolism
Organism: [Bacteroides] sp. CAG:927 (metagenomic species pangenome msp_0710)
5 reactions.
The model file names no subsystems; reactions are grouped by the subsystem or pathway that their identifiers have in BiGG, VMH, KEGG or MetaCyc, so a group may be only a fragment of its pathway.

1. Biotin:CoA ligase (AMP-forming), EC 6.2.1.11, 6.3.4.9, 6.3.4.10, 6.3.4.11, 6.3.4.15
   PPi + Biotinyl-5-AMP -> ATP + H+ + BIOT  (cytosol)

2. 7,8-Diaminononanoate:carbon-dioxide cyclo-ligase, EC 6.3.3.3
   ATP + CO2 + 7-8-Diaminononanoate -> ADP + Phosphate + 3 H+ + Dethiobiotin  (cytosol)

3. 6-Carboxyhexanoyl-CoA:L-alanine C-carboxyhexanoyltransferase, EC 2.3.1.47
   L-Alanine + H+ + Pimeloyl-CoA -> CoA + CO2 + 8-Amino-7-oxononanoate  (cytosol)

4. S-Adenosyl-L-methionine:8-amino-7-oxononanoate aminotransferase, EC 2.6.1.62
   7-8-Diaminononanoate + S-Adenosyl-4-methylthio-2-oxobutanoate -> S-Adenosyl-L-methionine + 8-Amino-7-oxononanoate  (cytosol)

5. Biotinyl-5'-AMP:apo-[carboxylase] ligase (AMP-forming), EC 6.3.4.9, 6.3.4.10, 6.3.4.11, 6.3.4.15
   Biotinyl-5-AMP + Apo-[carboxylase] -> AMP + Holo-[carboxylase]  (cytosol)